Benzoate degradation in Streptococcus pyogenes MGAS1882
Subsystem of 1010840.4 (emmamglass/PATHGENN), a genome-scale metabolic model of Streptococcus pyogenes MGAS1882. It holds 3 reactions and 3 genes.
The model file names no subsystems; reactions are grouped by the subsystem or pathway that their identifiers have in BiGG, VMH, KEGG or MetaCyc, so a group may be only a fragment of its pathway.
The model names genes by KEGG entries, such as stg:MGAS15252_1632. These are probably homologs, not this organism's own genes.

1. Catechol:oxygen 2,3-oxidoreductase(decyclizing) (rxn00587_c), EC 1.13.11.2
   Catechol + O2 → 2-Hydroxymuconic semialdehyde + H+  (cytosol)
   Genes: stg:MGAS15252_1632 or too:C7K38_03785

2. 2,3-dihydroxybenzenesulfonate 2,3-dioxygenase (rxn07602_c), EC 1.13.11.2
   3-Sulfocatechol + H2O + O2 → 2 H+ + Sulfite + 2-Hydroxymuconate  (cytosol)
   Genes: stg:MGAS15252_1632 or too:C7K38_03785

3. 4-oxalocrotonate tautomerase (rxn02788_c), EC 5.3.2.-, 5.3.2.6
   2-Hydroxymuconate ⇌ 4-Oxalocrotonate  (cytosol)
   Genes: spy:SPy_1139

Genes: spy:SPy_1139, stg:MGAS15252_1632, too:C7K38_03785